L-aspartate biosynthesis in Acutalibacter muris
Subsystem of KB18 (AGStecher/OMM12-Resource), a genome-scale metabolic model of Acutalibacter muris. It holds 7 reactions and 1 gene.

- 2-Oxoglutarate + L-Aspartate <-> L-Glutamate + Oxaloacetate in the cytosol. L-Aspartate:2-oxoglutarate aminotransferase (EC 2.6.1.1), encoded by QQR32018_1.
- 2-Oxoglutarate + L-Phenylalanine <-> L-Glutamate + Phenylpyruvate in the cytosol. L-Phenylalanine:2-oxoglutarate aminotransferase (EC 2.6.1.1, 2.6.1.57, 2.6.1.27), encoded by QQR32018_1.
- 2-Oxoglutarate + L-Tyrosine <-> L-Glutamate + p-hydroxyphenylpyruvate in the cytosol. L-Tyrosine:2-oxoglutarate aminotransferase (EC 2.6.1.1), encoded by QQR32018_1.
- 2-Oxoglutarate + L-Cysteine <-> L-Glutamate + Mercaptopyruvate in the cytosol. L-Cysteine:2-oxoglutarate aminotransferase (EC 2.6.1.1), encoded by QQR32018_1.
- 2-Oxoglutarate + L-Cysteate <-> L-Glutamate + 3-Sulfopyruvate in the cytosol. L-Cysteate:2-oxoglutarate aminotransferase (EC 2.6.1.1), encoded by QQR32018_1.
- 2-Oxoglutarate + 3-Sulfinoalanine <-> L-Glutamate + 3-Sulfinopyruvate in the cytosol. 3-Sulfino-L-alanine:2-oxoglutarate aminotransferase (EC 2.6.1.1), encoded by QQR32018_1.
- 2-Oxoglutarate + (2S,4R)-2-amino-4-hydroxypentanedioate <-> L-Glutamate + (2R)-2-hydroxy-4-oxopentanedioate in the cytosol. L-erythro-4-Hydroxyglutamate:2-oxoglutarate aminotransferase (EC 2.6.1.1), encoded by QQR32018_1.